A KEGG organism pathway
Organism: Acidovorax sp. JMULE5 (Prokaryotes > Bacteria > Betaproteobacteria > Acidovorax)
Genes are placed on KEGG's reference pathway by orthology. The organism may not use every step.
Only part of this genome's gene assignments is listed here.

Reactions
  Malonyl-CoA + Acyl-carrier protein => Malonyl-[acyl-carrier protein]. Malonyl-CoA + Acyl-carrier protein <=> CoA + Malonyl-[acyl-carrier protein] (R01626, EC 2.3.1.39). Catalysed by [acyl-carrier-protein] S-malonyltransferase: fabD (EXV95_09635).
  Apo-[acyl-carrier protein] => Acyl-carrier protein. CoA + Apo-[acyl-carrier protein] <=> Adenosine 3',5'-bisphosphate + Acyl-carrier protein (R01625, EC 2.7.8.7). Catalysed by holo-[acyl-carrier protein] synthase: EXV95_09555.

Name of this pathway: Mycolic acid biosynthesis - Acidovorax sp. JMULE5
KEGG pathway aciv00074
Class: Metabolism > Lipid metabolism
